KBase model GCF_001190745.1: Inorganic Ion Transport and Metabolism
Organism: Campylobacter gracilis
6 reactions and 7 genes.
The model file names no subsystems; reactions are grouped by the subsystem or pathway that their identifiers have in BiGG, VMH, KEGG or MetaCyc, so a group may be only a fragment of its pathway.

- H2O [cytosol] + ATP [cytosol] + Cd2+ [cytosol] => ADP [cytosol] + Phosphate [cytosol] + H+ [cytosol] + Cd2+ [extracellular space]. Cadmium-translocating P-type ATPase (EC 3.6.3.3, 3.6.3.46, 3.A.3.-.-), encoded by CGRAC_RS05185 and CGRAC_RS04120.
- H2O [cytosol] + ATP [cytosol] + Phosphate [extracellular space] <=> ADP [cytosol] + 2 Phosphate [cytosol] + H+ [cytosol]. phosphate-transporting ATPase (EC 3.6.3.27, 3.A.1.7.-, 7.3.2.1), encoded by CGRAC_RS06810 and CGRAC_RS05895.
- H2O [cytosol] + ATP [cytosol] + Zn2+ [extracellular space] => ADP [cytosol] + Phosphate [cytosol] + Zn2+ [cytosol] + H+ [cytosol]. zinc transport via ABC system (EC 3.A.1.15.-, 7.2.2.s), encoded by CGRAC_RS08745 and CGRAC_RS11025 and CGRAC_RS11030.
- H2O [cytosol] + ATP [cytosol] + fe3 [extracellular space] => ADP [cytosol] + Phosphate [cytosol] + H+ [cytosol] + fe3 [cytosol]. ATP phosphohydrolase (ferric-ion-transporting) (EC 3.6.3.30, 7.2.2.e), no gene assigned.
- H2O [cytosol] + ATP [cytosol] + Hg2+ [cytosol] => ADP [cytosol] + Phosphate [cytosol] + H+ [cytosol] + Hg2+ [extracellular space]. Mercury (Hg+2) ABC transporter, encoded by CGRAC_RS05185 and CGRAC_RS04120.
- Sulfate + H+ => 2 O2 + H2S in the cytosol. Hydrogen sulfide oxidation, no gene assigned.